One subsystem of GCA_001077535.2 (dienerlab/2026_strain_course), a genome-scale metabolic model of an organism or community that the file does not name: 23 reactions and 3 genes.

1. Succinyl-CoA:acetyl-CoA C-acyltransferase, EC 2.3.1.16, 2.3.1.9
   CoA + 3-Oxoadipyl-CoA → Acetyl-CoA + Succinyl-CoA  (cytosol)
   Genes: CP011968_1_1028 or CP011968_1_2636

2. Acetyl-CoA:acetyl-CoA C-acetyltransferase, EC 2.3.1.16, 2.3.1.9
   2 Acetyl-CoA ⇌ CoA + Acetoacetyl-CoA  (cytosol)
   Genes: CP011968_1_1028 or CP011968_1_2636

3. acetyl-CoA:propanoyl-CoA 2-C-acetyltransferase, EC 2.3.1.16, 2.3.1.9
   Acetyl-CoA + Propionyl-CoA ⇌ CoA + 2-Methylacetoacetyl-CoA  (cytosol)
   Genes: CP011968_1_1028 or CP011968_1_2636

4. butanoyl-CoA:acetyl-CoA C-butanoyltransferase, EC 2.3.1.16, 2.3.1.9
   Acetyl-CoA + Butyryl-CoA ⇌ CoA + 3-Oxohexanoyl-CoA  (cytosol)
   Genes: CP011968_1_1028 or CP011968_1_2636

5. Octanoyl-CoA:acetyl-CoA C-acyltransferase, EC 2.3.1.16, 2.3.1.9
   Acetyl-CoA + Octanoyl-CoA ⇌ CoA + 3-Oxodecanoyl-CoA  (cytosol)
   Genes: CP011968_1_1028 or CP011968_1_2636

6. myristoyl-CoA:acetylCoA C-myristoyltransferase, EC 2.3.1.16, 2.3.1.9
   Acetyl-CoA + Myristoyl-CoA ⇌ CoA + 3-Oxopalmitoyl-CoA  (cytosol)
   Genes: CP011968_1_1028 or CP011968_1_2636

7. Decanoyl-CoA:acetyl-CoA C-acyltransferase, EC 2.3.1.16, 2.3.1.9
   Acetyl-CoA + Decanoyl-CoA ⇌ CoA + 3-Oxododecanoyl-CoA  (cytosol)
   Genes: CP011968_1_1028 or CP011968_1_2636

8. Hexanoyl-CoA:acetyl-CoA C-acyltransferase, EC 2.3.1.16, 2.3.1.9
   Acetyl-CoA + Hexanoyl-CoA ⇌ CoA + 3-Oxooctanoyl-CoA  (cytosol)
   Genes: CP011968_1_1028 or CP011968_1_2636

9. rxn03796, EC 2.3.1.16, 2.3.1.9
   CoA + Benzoyl acetyl-CoA ⇌ H+ + Acetyl-CoA + Benzoyl-CoA  (cytosol)
   Genes: CP011968_1_1028 or CP011968_1_2636

10. Acyl-CoA:acetyl-CoA C-acyltransferase, EC 2.3.1.16, 2.3.1.9
   Acetyl-CoA + Acyl-CoA ⇌ CoA + 3-Oxoacyl-CoA  (cytosol)
   Genes: CP011968_1_1028 or CP011968_1_2636

11. Lauroyl-CoA:acetyl-CoA C-acyltransferase, EC 2.3.1.16, 2.3.1.9
   Acetyl-CoA + Lauroyl-CoA ⇌ CoA + 3-Oxotetradecanoyl-CoA  (cytosol)
   Genes: CP011968_1_1028 or CP011968_1_2636

12. rxn07681, EC 2.3.1.16, 2.3.1.9
   Acetyl-CoA + OPC6-CoA ⇌ CoA + 3-Oxo-OPC8-CoA  (cytosol)
   Genes: CP011968_1_1028 or CP011968_1_2636

13. rxn07685, EC 2.3.1.16, 2.3.1.9
   Acetyl-CoA + OPC4-CoA ⇌ CoA + 3-Oxo-OPC6-CoA  (cytosol)
   Genes: CP011968_1_1028 or CP011968_1_2636

14. rxn07689, EC 2.3.1.16, 2.3.1.9
   Acetyl-CoA + (+)-7-Isojasmonic acid CoA ⇌ CoA + 3-Oxo-OPC4-CoA  (cytosol)
   Genes: CP011968_1_1028 or CP011968_1_2636

15. rxn07727, EC 2.3.1.16, 2.3.1.9
   Acetyl-CoA + (4Z,7Z,10Z,13Z,16Z,19Z)-Docosahexaenoyl-CoA ⇌ CoA + (6Z,9Z,12Z,15Z,18Z,21Z)-3-Oxotetracosahexa-6,9,12,15,18,21-enoyl-CoA  (cytosol)
   Genes: CP011968_1_1028 or CP011968_1_2636

16. rxn07743, EC 2.3.1.16, 2.3.1.9
   Acetyl-CoA + (4Z,7Z,10Z,13Z,16Z)-Docosapentaenoyl-CoA ⇌ CoA + (6Z,9Z,12Z,15Z,18Z)-3-Oxotetracosapenta-6,9,12,15,18-enoyl-CoA  (cytosol)
   Genes: CP011968_1_1028 or CP011968_1_2636

17. 7-methyl-3-oxo-6-octenoyl-CoA:acetyl-CoA C-acyltransferase, EC 2.3.1.16, 2.3.1.9
   CoA + 7-Methyl-3-oxo-6-octenoyl-CoA ⇌ Acetyl-CoA + 5-Methylhex-4-enoyl-CoA  (cytosol)
   Genes: CP011968_1_1028 or CP011968_1_2636

18. 3-methylcrotonyl-CoA:acetyl-CoA C-acyltransferase, EC 2.3.1.16, 2.3.1.9
   CoA + 5-Methyl-3-oxo-4-hexenoyl-CoA ⇌ H+ + Acetyl-CoA + Dimethylacryloyl-CoA  (cytosol)
   Genes: CP011968_1_1028 or CP011968_1_2636

19. ATP:(R)-5-diphosphomevalonate carboxy-lyase (adding ATP; isopentenyl-diphosphate-forming), EC 4.1.1.33
   ATP + 5-diphosphomevalonate → Phosphate + CO2 + ADP + Isopentenyldiphosphate  (cytosol)
   Genes: CP011968_1_3297

20. Isopentenyl-diphosphate delta3-delta2-isomerase, EC 5.3.3.2
   Isopentenyldiphosphate ⇌ DMAPP  (cytosol)

21. acetyl-CoA C-acyltransferase, putative / 3-ketoacyl-CoA thiolase, putative, EC 2.3.1.16, 2.3.1.9
   CoA + 3alpha,7alpha-Dihydroxy-5beta-24-oxocholestanoyl-CoA → Propionyl-CoA + Chenodeoxyglycocholoyl-CoA  (cytosol)
   Genes: CP011968_1_1028 or CP011968_1_2636

22. 3-ketoacyl-CoA thiolase, EC 2.3.1.16, 2.3.1.9
   CoA + 3-Oxostearoyl-CoA → H+ + Acetyl-CoA + Palmitoyl-CoA  (cytosol)
   Genes: CP011968_1_1028 or CP011968_1_2636

23. Isopentenyl phosphate isomerase, EC 5.3.3.2
   Isopentenyl phosphate ⇌ DMAP  (cytosol)

Subsystem: mevalonate pathway I